A KEGG organism pathway
Organism: Francisella philomiragia subsp. philomiragia ATCC 25017 (Prokaryotes > Bacteria > other Gammaproteobacteria > Francisella)
Genes are placed on KEGG's reference pathway by orthology. The organism may not use every step.

Reaction sequence 1:
Step 1: Malonyl-[acyl-carrier protein] => Malonyl-[acp] methyl ester. S-Adenosyl-L-methionine + Malonyl-[acyl-carrier protein] <=> S-Adenosyl-L-homocysteine + Malonyl-[acp] methyl ester (R09543, EC 2.1.1.197). Catalysed by malonyl-CoA O-methyltransferase: Fphi_0387, Fphi_1801.
Step 2: Malonyl-[acp] methyl ester => 3-Ketoglutaryl-[acp] methyl ester. Malonyl-[acp] methyl ester + Malonyl-[acyl-carrier protein] <=> 3-Ketoglutaryl-[acp] methyl ester + CO2 + Acyl-carrier protein (R10115, EC 2.3.1.179, 2.3.1.41). Catalysed by 3-oxoacyl-[acyl-carrier-protein] synthase I: Fphi_1090; 3-oxoacyl-[acyl-carrier-protein] synthase II: Fphi_1093, Fphi_1347.
Step 3: 3-Ketoglutaryl-[acp] methyl ester => 3-Hydroxyglutaryl-[acp] methyl ester. 3-Ketoglutaryl-[acp] methyl ester + NADPH + H+ <=> 3-Hydroxyglutaryl-[acp] methyl ester + NADP+ (R10116, EC 1.1.1.100). Catalysed by 3-oxoacyl-[acyl-carrier protein] reductase: Fphi_1092, Fphi_1349.
Step 4: 3-Hydroxyglutaryl-[acp] methyl ester => Enoylglutaryl-[acp] methyl ester. 3-Hydroxyglutaryl-[acp] methyl ester <=> Enoylglutaryl-[acp] methyl ester + H2O (R10117, EC 4.2.1.59). Catalysed by 3-hydroxyacyl-[acyl-carrier-protein] dehydratase: Fphi_1199.
Step 5: Enoylglutaryl-[acp] methyl ester => Glutaryl-[acp] methyl ester. Enoylglutaryl-[acp] methyl ester + NADPH + H+ <=> Glutaryl-[acp] methyl ester + NADP+ (R10118, EC 1.3.1.10). Catalysed by enoyl-[acyl-carrier protein] reductase I: Fphi_1460.
Step 6: Glutaryl-[acp] methyl ester => 3-Ketopimeloyl-[acp] methyl ester. Glutaryl-[acp] methyl ester + Malonyl-[acyl-carrier protein] <=> 3-Ketopimeloyl-[acp] methyl ester + CO2 + Acyl-carrier protein (R10119, EC 2.3.1.179, 2.3.1.41). Catalysed by 3-oxoacyl-[acyl-carrier-protein] synthase I: Fphi_1090; 3-oxoacyl-[acyl-carrier-protein] synthase II: Fphi_1093, Fphi_1347.
Step 7: 3-Ketopimeloyl-[acp] methyl ester => 3-Hydroxypimeloyl-[acp] methyl ester. 3-Ketopimeloyl-[acp] methyl ester + NADPH + H+ <=> 3-Hydroxypimeloyl-[acp] methyl ester + NADP+ (R10120, EC 1.1.1.100). Catalysed by 3-oxoacyl-[acyl-carrier protein] reductase: Fphi_1092, Fphi_1349.
Step 8: 3-Hydroxypimeloyl-[acp] methyl ester => Enoylpimeloyl-[acp] methyl ester. 3-Hydroxypimeloyl-[acp] methyl ester <=> Enoylpimeloyl-[acp] methyl ester + H2O (R10121, EC 4.2.1.59). Catalysed by 3-hydroxyacyl-[acyl-carrier-protein] dehydratase: Fphi_1199.
Step 9: Enoylpimeloyl-[acp] methyl ester => Pimeloyl-[acyl-carrier protein] methyl ester. Enoylpimeloyl-[acp] methyl ester + NADPH + H+ <=> Pimeloyl-[acyl-carrier protein] methyl ester + NADP+ (R10122, EC 1.3.1.10). Catalysed by enoyl-[acyl-carrier protein] reductase I: Fphi_1460.
Step 10: Pimeloyl-[acyl-carrier protein] methyl ester => Pimeloyl-[acyl-carrier protein]. Pimeloyl-[acyl-carrier protein] methyl ester + H2O <=> Pimeloyl-[acyl-carrier protein] + Methanol (R09725, EC 3.1.1.85). Catalysed by pimeloyl-[acyl-carrier protein] methyl ester esterase: Fphi_1796.

Reaction sequence 2:
Step 1: UMP <=> UDP. ATP + UMP <=> ADP + UDP (R00158, EC 2.7.4.22). Catalysed by uridylate kinase: Fphi_0596.
Step 2: UDP <=> UTP. ATP + UDP <=> ADP + UTP (R00156, EC 2.7.4.6). Catalysed by nucleoside-diphosphate kinase: Fphi_0549.
Step 3: UTP => CTP. ATP + UTP + Ammonia <=> ADP + Orthophosphate + CTP (R00571, EC 6.3.4.2). Catalysed by CTP synthase: Fphi_0550. Alternatively: ATP + UTP + L-Glutamine + H2O <=> ADP + Orthophosphate + CTP + L-Glutamate (R00573, EC 6.3.4.2). Catalysed by CTP synthase: Fphi_0550.
Step 4: CTP <=> CDP. ATP + CDP <=> ADP + CTP (R00570, EC 2.7.4.6). Catalysed by nucleoside-diphosphate kinase: Fphi_0549.

Reaction sequence 3:
Step 1: Pantothenate => D-4'-Phosphopantothenate. ATP + Pantothenate <=> ADP + D-4'-Phosphopantothenate (R03018, EC 2.7.1.33). Catalysed by type III pantothenate kinase: Fphi_1014, Fphi_1333.
Step 2: D-4'-Phosphopantothenate => (R)-4'-Phosphopantothenoyl-L-cysteine. CTP + D-4'-Phosphopantothenate + L-Cysteine <=> CMP + Diphosphate + (R)-4'-Phosphopantothenoyl-L-cysteine (R04231, EC 6.3.2.5). Catalysed by phosphopantothenoylcysteine decarboxylase / phosphopantothenate---cysteine ligase: Fphi_1904.
Step 3: (R)-4'-Phosphopantothenoyl-L-cysteine => Pantetheine 4'-phosphate. (R)-4'-Phosphopantothenoyl-L-cysteine <=> Pantetheine 4'-phosphate + CO2 (R03269, EC 4.1.1.36). Catalysed by phosphopantothenoylcysteine decarboxylase / phosphopantothenate---cysteine ligase: Fphi_1904.
Step 4: Pantetheine 4'-phosphate => Dephospho-CoA. ATP + Pantetheine 4'-phosphate <=> Diphosphate + Dephospho-CoA (R03035, EC 2.7.7.3). Catalysed by pantetheine-phosphate adenylyltransferase: Fphi_0122.
Step 5: Dephospho-CoA => CoA. ATP + Dephospho-CoA <=> ADP + CoA (R00130, EC 2.7.1.24). Catalysed by dephospho-CoA kinase: Fphi_1144.

Reaction sequence 4:
Step 1: Pimeloyl-[acyl-carrier protein] => 8-Amino-7-oxononanoate. Pimeloyl-[acyl-carrier protein] + L-Alanine <=> 8-Amino-7-oxononanoate + Acyl-carrier protein + CO2 (R10124, EC 2.3.1.47). Catalysed by 8-amino-7-oxononanoate synthase: Fphi_1147, Fphi_1800.
Step 2: New starting compound: Pimeloyl-CoA => 8-Amino-7-oxononanoate. Pimeloyl-CoA + L-Alanine <=> 8-Amino-7-oxononanoate + CoA + CO2 (R03210, EC 2.3.1.47). Catalysed by 8-amino-7-oxononanoate synthase: Fphi_1147, Fphi_1800.
Step 3: 8-Amino-7-oxononanoate => 7,8-Diaminononanoate. S-Adenosyl-L-methionine + 8-Amino-7-oxononanoate <=> S-Adenosyl-4-methylthio-2-oxobutanoate + 7,8-Diaminononanoate (R03231, EC 2.6.1.62). Catalysed by adenosylmethionine---8-amino-7-oxononanoate aminotransferase: Fphi_1798.
Step 4: 7,8-Diaminononanoate => Dethiobiotin. ATP + 7,8-Diaminononanoate + CO2 <=> ADP + Orthophosphate + Dethiobiotin (R03182, EC 6.3.3.3). Catalysed by dethiobiotin synthetase: Fphi_1803.
Step 5: Dethiobiotin => Biotin. Dethiobiotin + Sulfur donor + 2 S-Adenosyl-L-methionine + 2 e- + 2 H+ <=> Biotin + 2 L-Methionine + 2 5'-Deoxyadenosine (R01078, EC 2.8.1.6). Catalysed by biotin synthase: Fphi_1799.

Reaction sequence 5:
Step 1: IMP => N6-(1,2-Dicarboxyethyl)-AMP. GTP + IMP + L-Aspartate <=> GDP + Orthophosphate + N6-(1,2-Dicarboxyethyl)-AMP (R01135, EC 6.3.4.4). Catalysed by adenylosuccinate synthase: Fphi_0647.
Step 2: N6-(1,2-Dicarboxyethyl)-AMP => AMP. N6-(1,2-Dicarboxyethyl)-AMP <=> Fumarate + AMP (R01083, EC 4.3.2.2). Catalysed by adenylosuccinate lyase: Fphi_0911.
Step 3: AMP => ADP. ATP + AMP <=> 2 ADP (R00127, EC 2.7.4.3). Catalysed by adenylate kinase: Fphi_0011.
Step 4: ADP => ATP. ATP + NDP <=> ADP + Nucleoside triphosphate (R00331, EC 2.7.4.6). Catalysed by nucleoside-diphosphate kinase: Fphi_0549.

Reaction sequence 6:
Step 1: Octanoyl-[acp] => [Lipoyl-carrier protein E2]-N6-octanoyl-L-lysine. Octanoyl-[acp] + Lipoyl-carrier protein E2 <=> [Lipoyl-carrier protein E2]-N6-octanoyl-L-lysine + Acyl-carrier protein (R12427, EC 2.3.1.181). Catalysed by lipoyl(octanoyl) transferase: Fphi_1706.
Step 2: [Lipoyl-carrier protein E2]-N6-octanoyl-L-lysine => Enzyme N6-(dihydrolipoyl)lysine. [Lipoyl-carrier protein E2]-N6-octanoyl-L-lysine + [Fe-S] cluster scaffold protein carrying a [4Fe-4S]2+ cluster + 2 S-Adenosyl-L-methionine + 2 Reduced [2Fe-2S] ferredoxin + 8 H+ <=> Enzyme N6-(dihydrolipoyl)lysine + [Fe-S] cluster scaffold protein + 2 Hydrogen sulfide + 4 Fe2+ + 2 L-Methionine + 2 5'-Deoxyadenosine + 2 Oxidized [2Fe-2S] ferredoxin (R12423, EC 2.8.1.8). Catalysed by lipoyl synthase: Fphi_1563.
Step 3: From the substrate of step 1: Octanoyl-[acp] => [Glycine cleavage system H]-N6-octanoyl-L-lysine. Octanoyl-[acp] + Glycine cleavage system H <=> [Glycine cleavage system H]-N6-octanoyl-L-lysine + Acyl-carrier protein (R12428, EC 2.3.1.181). Catalysed by lipoyl(octanoyl) transferase: Fphi_1706.
Step 4: [Glycine cleavage system H]-N6-octanoyl-L-lysine => Dihydrolipoylprotein. [Glycine cleavage system H]-N6-octanoyl-L-lysine + [Fe-S] cluster scaffold protein carrying a [4Fe-4S]2+ cluster + 2 S-Adenosyl-L-methionine + 2 Reduced [2Fe-2S] ferredoxin + 8 H+ <=> Dihydrolipoylprotein + [Fe-S] cluster scaffold protein + 2 Hydrogen sulfide + 4 Fe2+ + 2 L-Methionine + 2 5'-Deoxyadenosine + 2 Oxidized [2Fe-2S] ferredoxin (R12424, EC 2.8.1.8). Catalysed by lipoyl synthase: Fphi_1563.

Reaction sequence 7:
Step 1: L-Glutamate => gamma-L-Glutamyl-L-cysteine. ATP + L-Glutamate + L-Cysteine <=> ADP + Orthophosphate + gamma-L-Glutamyl-L-cysteine (R00894, EC 6.3.2.2). Catalysed by glutamate---cysteine ligase: Fphi_0543.
Step 2: gamma-L-Glutamyl-L-cysteine => Glutathione. ATP + gamma-L-Glutamyl-L-cysteine + Glycine <=> ADP + Orthophosphate + Glutathione (R00497, EC 6.3.2.3). Catalysed by glutathione synthase: Fphi_1813.

Reaction sequence 8 (genes listed for only part of it):
Step 1: L-Glutamate => L-Glutamyl-tRNA(Glu). tRNA(Glu) + L-Glutamate + ATP <=> L-Glutamyl-tRNA(Glu) + Diphosphate + AMP (R05578, EC 6.1.1.17). Catalysed by glutamyl-tRNA synthetase: Fphi_0603.
Step 2: L-Glutamyl-tRNA(Glu) => (S)-4-Amino-5-oxopentanoate. L-Glutamyl-tRNA(Glu) + NADPH + H+ <=> (S)-4-Amino-5-oxopentanoate + tRNA(Glu) + NADP+ (R04109, EC 1.2.1.70). Catalysed by glutamyl-tRNA reductase: Fphi_1071.
Step 3: (S)-4-Amino-5-oxopentanoate => 5-Aminolevulinate. 5-Aminolevulinate <=> (S)-4-Amino-5-oxopentanoate (R02272, EC 5.4.3.8). Catalysed by glutamate-1-semialdehyde 2,1-aminomutase: Fphi_1812.
Step 4: 5-Aminolevulinate => Porphobilinogen. 2 5-Aminolevulinate <=> Porphobilinogen + 2 H2O (R00036, EC 4.2.1.24). Catalysed by porphobilinogen synthase: Fphi_0284.
Step 5: Porphobilinogen => Hydroxymethylbilane. 4 Porphobilinogen + H2O <=> Hydroxymethylbilane + 4 Ammonia (R00084, EC 2.5.1.61). Catalysed by hydroxymethylbilane synthase: Fphi_0691.
Step 6: Hydroxymethylbilane => Uroporphyrinogen III. Hydroxymethylbilane <=> Uroporphyrinogen III + H2O (R03165, EC 4.2.1.75). Catalysed by uroporphyrinogen-III synthase: Fphi_1313.
Step 7: Uroporphyrinogen III => Coproporphyrinogen III. Uroporphyrinogen III <=> Coproporphyrinogen III + 4 CO2 (R03197, EC 4.1.1.37). Catalysed by uroporphyrinogen decarboxylase: Fphi_0945.
Step 8: Coproporphyrinogen III => Protoporphyrinogen IX. Coproporphyrinogen III + Oxygen <=> Protoporphyrinogen IX + 2 CO2 + 2 H2O (R03220, EC 1.3.3.3). Catalysed by coproporphyrinogen III oxidase: Fphi_1842.
Step 9: Protoporphyrinogen IX => Protoporphyrin. Reaction R03222 or R09489 or R12605. No gene is listed for this step.
Step 10: Protoporphyrin => Heme. Protoporphyrin + Fe2+ <=> Heme + 2 H+ (R00310, EC 4.98.1.1). Catalysed by protoporphyrin/coproporphyrin ferrochelatase: Fphi_1900.

Reaction sequence 9 (genes listed for only part of it):
Step 1: GTP => 2,5-Diamino-6-(5-phospho-D-ribosylamino)pyrimidin-4(3H)-one. GTP + 4 H2O <=> Formate + 2,5-Diamino-6-(5-phospho-D-ribosylamino)pyrimidin-4(3H)-one + 2 Orthophosphate (R00425, EC 3.5.4.25). Catalysed by 3,4-dihydroxy 2-butanone 4-phosphate synthase / GTP cyclohydrolase II: Fphi_0715.
Step 2: 2,5-Diamino-6-(5-phospho-D-ribosylamino)pyrimidin-4(3H)-one => 5-Amino-6-(5'-phosphoribosylamino)uracil. 2,5-Diamino-6-(5-phospho-D-ribosylamino)pyrimidin-4(3H)-one + H2O <=> 5-Amino-6-(5'-phosphoribosylamino)uracil + Ammonia (R03459, EC 3.5.4.26). Catalysed by diaminohydroxyphosphoribosylaminopyrimidine deaminase / 5-amino-6-(5-phosphoribosylamino)uracil reductase: Fphi_0713.
Step 3: 5-Amino-6-(5'-phosphoribosylamino)uracil => 5-Amino-6-(5'-phospho-D-ribitylamino)uracil. 5-Amino-6-(5'-phospho-D-ribitylamino)uracil + NADP+ <=> 5-Amino-6-(5'-phosphoribosylamino)uracil + NADPH + H+ (R03458, EC 1.1.1.193). Catalysed by diaminohydroxyphosphoribosylaminopyrimidine deaminase / 5-amino-6-(5-phosphoribosylamino)uracil reductase: Fphi_0713.
Step 4: 5-Amino-6-(5'-phospho-D-ribitylamino)uracil => 5-Amino-6-(1-D-ribitylamino)uracil. Reaction R07280. No gene is listed for this step.
Step 5: New starting compound: D-Ribulose 5-phosphate => L-3,4-Dihydroxybutan-2-one 4-phosphate. D-Ribulose 5-phosphate <=> L-3,4-Dihydroxybutan-2-one 4-phosphate + Formate (R07281, EC 4.1.99.12). Catalysed by 3,4-dihydroxy 2-butanone 4-phosphate synthase / GTP cyclohydrolase II: Fphi_0715.
Step 6: 5-Amino-6-(1-D-ribitylamino)uracil + L-3,4-Dihydroxybutan-2-one 4-phosphate => 6,7-Dimethyl-8-(D-ribityl)lumazine. 5-Amino-6-(1-D-ribitylamino)uracil + L-3,4-Dihydroxybutan-2-one 4-phosphate <=> 6,7-Dimethyl-8-(D-ribityl)lumazine + 2 H2O + Orthophosphate (R04457, EC 2.5.1.78). Catalysed by 6,7-dimethyl-8-ribityllumazine synthase: Fphi_0716.
Step 7: 6,7-Dimethyl-8-(D-ribityl)lumazine => Riboflavin. 2 6,7-Dimethyl-8-(D-ribityl)lumazine <=> Riboflavin + 5-Amino-6-(1-D-ribitylamino)uracil (R00066, EC 2.5.1.9). Catalysed by riboflavin synthase: Fphi_0714.
Step 8: Riboflavin => FMN. ATP + Riboflavin <=> ADP + FMN (R00549, EC 2.7.1.26). Catalysed by riboflavin kinase / FMN adenylyltransferase: Fphi_0395.
Step 9: FMN => FAD. ATP + FMN <=> Diphosphate + FAD (R00161, EC 2.7.7.2). Catalysed by riboflavin kinase / FMN adenylyltransferase: Fphi_0395.

Reaction sequence 10 (genes listed for only part of it):
Step 1: Chorismate <=> 4-Hydroxybenzoate. 4-Hydroxybenzoate + Pyruvate <=> Chorismate (R01302, EC 4.1.3.40). Catalysed by chorismate lyase: Fphi_0452.
Step 2: 4-Hydroxybenzoate + all-trans-Polyprenyl diphosphate => 4-Hydroxy-3-polyprenylbenzoate. all-trans-Polyprenyl diphosphate + 4-Hydroxybenzoate <=> 4-Hydroxy-3-polyprenylbenzoate + Diphosphate (R05000, EC 2.5.1.39). Catalysed by 4-hydroxybenzoate polyprenyltransferase: Fphi_0453.
Step 3: 4-Hydroxy-3-polyprenylbenzoate => 2-Polyprenylphenol. Reaction R04985. No gene is listed for this step.
Step 4: 2-Polyprenylphenol => 2-Polyprenyl-6-hydroxyphenol. 2-Polyprenylphenol + NADPH + H+ + Oxygen <=> 2-Polyprenyl-6-hydroxyphenol + NADP+ + H2O (R08768, EC 1.14.13.240). Catalysed by 2-polyprenylphenol 6-hydroxylase: Fphi_1444.
Step 5: 2-Polyprenyl-6-hydroxyphenol => 2-Polyprenyl-6-methoxyphenol. 2-Polyprenyl-6-hydroxyphenol + S-Adenosyl-L-methionine <=> 2-Polyprenyl-6-methoxyphenol + S-Adenosyl-L-homocysteine (R08769, EC 2.1.1.222). Catalysed by 2-polyprenyl-6-hydroxyphenyl methylase / 3-demethylubiquinone-9 3-methyltransferase: Fphi_0504.
Step 6: 2-Polyprenyl-6-methoxyphenol => 2-Methoxy-6-all-trans-polyprenyl-1,4-benzoquinol. 2-Polyprenyl-6-methoxyphenol + Oxygen <=> 2-Methoxy-6-all-trans-polyprenyl-1,4-benzoquinol + H2O (R12658, EC 1.14.13.-). Catalysed by 2-octaprenyl-6-methoxyphenol hydroxylase: Fphi_1443.
Step 7: 2-Methoxy-6-all-trans-polyprenyl-1,4-benzoquinol => 5-Methoxy-2-methyl-3-(all-trans-polyprenyl)benzene-1,4-diol. S-Adenosyl-L-methionine + 2-Methoxy-6-all-trans-polyprenyl-1,4-benzoquinol <=> S-Adenosyl-L-homocysteine + 5-Methoxy-2-methyl-3-(all-trans-polyprenyl)benzene-1,4-diol (R09737, EC 2.1.1.201). Catalysed by demethylmenaquinone methyltransferase / 2-methoxy-6-polyprenyl-1,4-benzoquinol methylase: Fphi_0382.
Step 8: 5-Methoxy-2-methyl-3-(all-trans-polyprenyl)benzene-1,4-diol => 3-Demethylubiquinol. 5-Methoxy-2-methyl-3-(all-trans-polyprenyl)benzene-1,4-diol + Reduced acceptor + Oxygen <=> 3-Demethylubiquinol + Acceptor + H2O (R12067, EC 1.14.99.60). Catalysed by 3-demethoxyubiquinol 3-hydroxylase: Fphi_1623.
Step 9: 3-Demethylubiquinol => Ubiquinol. S-Adenosyl-L-methionine + 3-Demethylubiquinol <=> S-Adenosyl-L-homocysteine + Ubiquinol (R12657, EC 2.1.1.64). Catalysed by 2-polyprenyl-6-hydroxyphenyl methylase / 3-demethylubiquinone-9 3-methyltransferase: Fphi_0504.

Reaction sequence 11 (genes listed for only part of it):
Step 1: GTP => 2,5-Diamino-6-(5-phospho-D-ribosylamino)pyrimidin-4(3H)-one. Reaction R00425 (Fphi_0715), as in step 1 of reaction sequence 9.
Step 2: 2,5-Diamino-6-(5-phospho-D-ribosylamino)pyrimidin-4(3H)-one => Dihydroneopterin phosphate. Reaction R11072. No gene is listed for this step.
Step 3: Dihydroneopterin phosphate => 7,8-Dihydroneopterin. Reaction R04621. No gene is listed for this step.
Step 4: 7,8-Dihydroneopterin => 6-(Hydroxymethyl)-7,8-dihydropterin. 7,8-Dihydroneopterin <=> Glycolaldehyde + 6-(Hydroxymethyl)-7,8-dihydropterin (R03504, EC 4.1.2.25). Catalysed by 7,8-dihydroneopterin aldolase/epimerase/oxygenase: Fphi_1794.
Step 5: 6-(Hydroxymethyl)-7,8-dihydropterin => 6-Hydroxymethyl-7,8-dihydropterin diphosphate. ATP + 6-(Hydroxymethyl)-7,8-dihydropterin <=> AMP + 6-Hydroxymethyl-7,8-dihydropterin diphosphate (R03503, EC 2.7.6.3). Catalysed by 2-amino-4-hydroxy-6-hydroxymethyldihydropteridine diphosphokinase / dihydropteroate synthase: Fphi_1795.
Step 6: From the product of step 4: 6-(Hydroxymethyl)-7,8-dihydropterin => Dihydropteroate. 6-(Hydroxymethyl)-7,8-dihydropterin + 4-Aminobenzoate <=> Dihydropteroate + H2O (R03066, EC 2.5.1.15). Catalysed by 2-amino-4-hydroxy-6-hydroxymethyldihydropteridine diphosphokinase / dihydropteroate synthase: Fphi_1795.
Step 7: From the product of step 5: 6-Hydroxymethyl-7,8-dihydropterin diphosphate => Dihydropteroate. 6-Hydroxymethyl-7,8-dihydropterin diphosphate + 4-Aminobenzoate <=> Diphosphate + Dihydropteroate (R03067, EC 2.5.1.15). Catalysed by 2-amino-4-hydroxy-6-hydroxymethyldihydropteridine diphosphokinase / dihydropteroate synthase: Fphi_1795.
Step 8: Dihydropteroate => Dihydrofolate. ATP + Dihydropteroate + L-Glutamate <=> ADP + Orthophosphate + Dihydrofolate (R02237, EC 6.3.2.12, 6.3.2.17). Catalysed by dihydrofolate synthase / folylpolyglutamate synthase: Fphi_0547.
Step 9: Dihydrofolate <=> Tetrahydrofolate. Tetrahydrofolate + NAD+ <=> Dihydrofolate + NADH + H+ (R00936, EC 1.5.1.3). Catalysed by dihydrofolate reductase: Fphi_0600. Alternatively: Tetrahydrofolate + NADP+ <=> Dihydrofolate + NADPH + H+ (R00939, EC 1.5.1.3). Catalysed by dihydrofolate reductase: Fphi_0600.

Reaction sequence 12:
Step 1: L-Glutamine => Carbamoyl phosphate. 2 ATP + L-Glutamine + HCO3- + H2O <=> 2 ADP + Orthophosphate + L-Glutamate + Carbamoyl phosphate (R00575, EC 6.3.5.5). Catalysed by carbamoyl-phosphate synthase large subunit: Fphi_0806; carbamoyl-phosphate synthase small subunit: Fphi_0805.
Step 2: Carbamoyl phosphate => N-Carbamoyl-L-aspartate. Carbamoyl phosphate + L-Aspartate <=> Orthophosphate + N-Carbamoyl-L-aspartate (R01397, EC 2.1.3.2). Catalysed by aspartate carbamoyltransferase catalytic subunit: Fphi_0807.
Step 3: N-Carbamoyl-L-aspartate => (S)-Dihydroorotate. (S)-Dihydroorotate + H2O <=> N-Carbamoyl-L-aspartate (R01993, EC 3.5.2.3). Catalysed by dihydroorotase: Fphi_0802.
Step 4: (S)-Dihydroorotate => Orotate. (S)-Dihydroorotate + Quinone <=> Orotate + Hydroquinone (R01868, EC 1.3.5.2). Catalysed by dihydroorotate dehydrogenase: Fphi_0780.
Step 5: Orotate + 5-Phospho-alpha-D-ribose 1-diphosphate => Orotidine 5'-phosphate. Orotidine 5'-phosphate + Diphosphate <=> Orotate + 5-Phospho-alpha-D-ribose 1-diphosphate (R01870, EC 2.4.2.10). Catalysed by orotate phosphoribosyltransferase: Fphi_0307.
Step 6: Orotidine 5'-phosphate => UMP. Orotidine 5'-phosphate <=> UMP + CO2 (R00965, EC 4.1.1.23). Catalysed by orotidine-5'-phosphate decarboxylase: Fphi_0781.

Reaction sequence 13 (genes listed for only part of it):
Step 1: L-Aspartate => Iminoaspartate. L-Aspartate + Oxygen <=> Iminoaspartate + Hydrogen peroxide (R00481, EC 1.4.3.16). Catalysed by L-aspartate oxidase: Fphi_1847.
Step 2: Iminoaspartate => Quinolinate. Quinolinate + 2 H2O + Orthophosphate <=> Iminoaspartate + Glycerone phosphate (R04292, EC 2.5.1.72). Catalysed by quinolinate synthase: Fphi_1849.
Step 3: Quinolinate => Nicotinate D-ribonucleotide. Nicotinate D-ribonucleotide + Diphosphate + CO2 <=> Quinolinate + 5-Phospho-alpha-D-ribose 1-diphosphate (R03348, EC 2.4.2.19). Catalysed by nicotinate-nucleotide pyrophosphorylase (carboxylating): Fphi_1848.
Step 4: Nicotinate D-ribonucleotide => Deamino-NAD+. Reaction R03005. No gene is listed for this step.
Step 5: Deamino-NAD+ => NAD+. ATP + Deamino-NAD+ + Ammonia <=> AMP + Diphosphate + NAD+ (R00189, EC 6.3.1.5). Catalysed by NAD+ synthase: Fphi_1406.

Reaction sequence 14 (genes listed for only part of it):
Step 1: L-Valine <=> 3-Methyl-2-oxobutanoic acid. L-Valine + 2-Oxoglutarate <=> 3-Methyl-2-oxobutanoic acid + L-Glutamate (R01214, EC 2.6.1.42). Catalysed by branched-chain amino acid aminotransferase: Fphi_0768.
Step 2: 3-Methyl-2-oxobutanoic acid => 2-Dehydropantoate. 5,10-Methylenetetrahydrofolate + 3-Methyl-2-oxobutanoic acid + H2O <=> Tetrahydrofolate + 2-Dehydropantoate (R01226, EC 2.1.2.11). Catalysed by 3-methyl-2-oxobutanoate hydroxymethyltransferase: Fphi_1336.
Step 3: 2-Dehydropantoate => (R)-Pantoate. Reaction R02472. No gene is listed for this step.
Step 4: New starting compound: L-Aspartate => beta-Alanine. L-Aspartate <=> beta-Alanine + CO2 (R00489, EC 4.1.1.11). Catalysed by aspartate 1-decarboxylase: Fphi_1334.
Step 5: (R)-Pantoate + beta-Alanine => Pantothenate. ATP + (R)-Pantoate + beta-Alanine <=> AMP + Diphosphate + Pantothenate (R02473, EC 6.3.2.1). Catalysed by pantoate--beta-alanine ligase: Fphi_1335.

Reaction sequence 15 (genes listed for only part of it):
Step 1: Glycine + NAD+ => ADP-5-ethyl-4-methylthiazole-2-carboxylate. Reaction R10685. No gene is listed for this step.
Step 2: ADP-5-ethyl-4-methylthiazole-2-carboxylate => 2-(2-Carboxy-4-methylthiazol-5-yl)ethyl phosphate. Reaction R10711. No gene is listed for this step.
Step 3: New starting compound: Aminoimidazole ribotide => 4-Amino-2-methyl-5-(phosphooxymethyl)pyrimidine. Aminoimidazole ribotide + S-Adenosyl-L-methionine <=> 4-Amino-2-methyl-5-(phosphooxymethyl)pyrimidine + 5'-Deoxyadenosine + L-Methionine + Formate + CO (R03472, EC 4.1.99.17). Catalysed by phosphomethylpyrimidine synthase: Fphi_0090.
Step 4: 4-Amino-2-methyl-5-(phosphooxymethyl)pyrimidine => 4-Amino-5-hydroxymethyl-2-methylpyrimidine diphosphate. ATP + 4-Amino-2-methyl-5-(phosphooxymethyl)pyrimidine <=> ADP + 4-Amino-5-hydroxymethyl-2-methylpyrimidine diphosphate (R04509, EC 2.7.4.7). Catalysed by hydroxymethylpyrimidine kinase / phosphomethylpyrimidine kinase / thiamine-phosphate diphosphorylase: Fphi_0087.
Step 5: 4-Amino-5-hydroxymethyl-2-methylpyrimidine diphosphate + 2-(2-Carboxy-4-methylthiazol-5-yl)ethyl phosphate => Thiamin monophosphate. 4-Amino-5-hydroxymethyl-2-methylpyrimidine diphosphate + 2-(2-Carboxy-4-methylthiazol-5-yl)ethyl phosphate <=> Thiamin monophosphate + Diphosphate + CO2 (R10712, EC 2.5.1.3). Catalysed by hydroxymethylpyrimidine kinase / phosphomethylpyrimidine kinase / thiamine-phosphate diphosphorylase: Fphi_0087.
Step 6: Thiamin monophosphate => Thiamine. Reaction R02135. No gene is listed for this step.
Step 7: Thiamine => Thiamin diphosphate. ATP + Thiamine <=> AMP + Thiamin diphosphate (R00619, EC 2.7.6.2). Catalysed by thiamine pyrophosphokinase: Fphi_0159.

Reaction sequence 16 (genes listed for only part of it):
Step 1: Tetrahydrofolate => 5,10-Methylenetetrahydrofolate. 5,10-Methylenetetrahydrofolate + Glycine + H2O <=> Tetrahydrofolate + L-Serine (R00945, EC 2.1.2.1). Catalysed by glycine hydroxymethyltransferase: Fphi_1424.
Step 2: 5,10-Methylenetetrahydrofolate <=> 5,10-Methenyltetrahydrofolate. 5,10-Methylenetetrahydrofolate + NADP+ <=> 5,10-Methenyltetrahydrofolate + NADPH (R01220, EC 1.5.1.5). Catalysed by methylenetetrahydrofolate dehydrogenase (NADP+) / methenyltetrahydrofolate cyclohydrolase: Fphi_0420.
Step 3: 5,10-Methenyltetrahydrofolate <=> 10-Formyltetrahydrofolate. 5,10-Methenyltetrahydrofolate + H2O <=> 10-Formyltetrahydrofolate + H+ (R01655, EC 3.5.4.9). Catalysed by methylenetetrahydrofolate dehydrogenase (NADP+) / methenyltetrahydrofolate cyclohydrolase: Fphi_0420.
Step 4: 10-Formyltetrahydrofolate => Tetrahydrofolate. Reaction R00943. No gene is listed for this step.

Further reactions:
- 1-Deoxy-D-xylulose 5-phosphate + Iminoglycine + Thiocarboxy-[sulfur-carrier protein] => 2-[(2R,5Z)-2-Carboxy-4-methylthiazol-5(2H)-ylidene]ethyl phosphate. 1-Deoxy-D-xylulose 5-phosphate + Iminoglycine + Thiocarboxy-[sulfur-carrier protein] <=> 2-[(2R,5Z)-2-Carboxy-4-methylthiazol-5(2H)-ylidene]ethyl phosphate + Sulfur-carrier protein + 2 H2O (R10247, EC 2.8.1.10). Catalysed by thiazole synthase: Fphi_0088.
- Demethylmenaquinol => Menaquinol. Demethylmenaquinol + S-Adenosyl-L-methionine <=> Menaquinol + S-Adenosyl-L-homocysteine (R09736, EC 2.1.1.163). Catalysed by demethylmenaquinone methyltransferase / 2-methoxy-6-polyprenyl-1,4-benzoquinol methylase: Fphi_0382.
- Coproporphyrin III => Fe-coproporphyrin III. Fe-coproporphyrin III + 2 H+ <=> Coproporphyrin III + Fe2+ (R11329, EC 4.99.1.9). Catalysed by protoporphyrin/coproporphyrin ferrochelatase: Fphi_1900.
- Glycine => Iminoglycine. Glycine + Oxygen <=> Iminoglycine + Hydrogen peroxide (R07463, EC 1.4.3.19). Catalysed by glycine oxidase: Fphi_0089.
- D-Fructose 6-phosphate => D-Mannose 6-phosphate. D-Mannose 6-phosphate <=> D-Fructose 6-phosphate (R00772, EC 5.3.1.8). Catalysed by mannose-6-phosphate isomerase: Fphi_0428.
- D-Glucose 1-phosphate => UDP-glucose. UTP + D-Glucose 1-phosphate <=> Diphosphate + UDP-glucose (R00289, EC 2.7.7.9). Catalysed by UTP--glucose-1-phosphate uridylyltransferase: Fphi_1879.
- 2-Oxo-3-hydroxy-4-phosphobutanoate <=> O-Phospho-4-hydroxy-L-threonine. O-Phospho-4-hydroxy-L-threonine + 2-Oxoglutarate <=> 2-Oxo-3-hydroxy-4-phosphobutanoate + L-Glutamate (R05085, EC 2.6.1.52). Catalysed by phosphoserine aminotransferase: Fphi_1843.
- 6-Amino-6-deoxyfutalosine => Dehypoxanthine futalosine. 6-Amino-6-deoxyfutalosine + H2O <=> Dehypoxanthine futalosine + Adenine (R10668, EC 3.2.2.30). Catalysed by adenosylhomocysteine/aminodeoxyfutalosine nucleosidase: Fphi_0356.
- 8-Amino-7-(carboxyamino)nonanoate => Dethiobiotin. 8-Amino-7-(carboxyamino)nonanoate + ATP <=> Dethiobiotin + ADP + Orthophosphate (R12934, EC 6.3.3.3). Catalysed by dethiobiotin synthetase: Fphi_1803.
- Fe-coproporphyrin III => Heme. Fe-coproporphyrin III + 2 S-Adenosyl-L-methionine <=> Heme + 2 CO2 + 2 5'-Deoxyadenosine + 2 L-Methionine (R12002, EC 1.3.98.6). Catalysed by AdoMet-dependent heme synthase: Fphi_1658.
- D-Ribose 5-phosphate + D-Glyceraldehyde 3-phosphate + L-Glutamine => Pyridoxal phosphate. D-Ribose 5-phosphate + D-Glyceraldehyde 3-phosphate + L-Glutamine <=> Pyridoxal phosphate + L-Glutamate + 3 H2O + Orthophosphate (R10089, EC 4.3.3.6). Catalysed by pyridoxal 5'-phosphate synthase pdxS subunit: Fphi_0240; pyridoxal 5'-phosphate synthase pdxT subunit: Fphi_0239.
- Chorismate => 4-Amino-4-deoxychorismate. Chorismate + L-Glutamine <=> 4-Amino-4-deoxychorismate + L-Glutamate (R01716, EC 2.6.1.85). Catalysed by para-aminobenzoate synthetase / 4-amino-4-deoxychorismate lyase: Fphi_1792.
- 4-Amino-4-deoxychorismate => 4-Aminobenzoate. 4-Amino-4-deoxychorismate <=> 4-Aminobenzoate + Pyruvate (R05553, EC 4.1.3.38). Catalysed by para-aminobenzoate synthetase / 4-amino-4-deoxychorismate lyase: Fphi_1792.
- Phylloquinone => Phylloquinol. Phylloquinone + NADH + H+ <=> Phylloquinol + NAD+ (R03816, EC 1.6.5.2). Catalysed by NAD(P)H dehydrogenase (quinone): Fphi_0639.
- GTP => 7,8-Dihydroneopterin 3'-triphosphate. GTP + H2O <=> 7,8-Dihydroneopterin 3'-triphosphate + Formate (R00424, EC 3.5.4.16). Catalysed by GTP cyclohydrolase IA: Fphi_1784.
- 4-Methyl-5-(2-phosphooxyethyl)thiazole + 4-Amino-5-hydroxymethyl-2-methylpyrimidine diphosphate => Thiamin monophosphate. 4-Amino-5-hydroxymethyl-2-methylpyrimidine diphosphate + 4-Methyl-5-(2-phosphooxyethyl)thiazole <=> Diphosphate + Thiamin monophosphate (R03223, EC 2.5.1.3). Catalysed by hydroxymethylpyrimidine kinase / phosphomethylpyrimidine kinase / thiamine-phosphate diphosphorylase: Fphi_0087.
- Menaquinone => Menaquinol. Menaquinone + H+ + NADH <=> Menaquinol + NAD+ (R02964, EC 1.6.5.2). Catalysed by NAD(P)H dehydrogenase (quinone): Fphi_0639.
- NAD+ => NADP+. ATP + NAD+ <=> ADP + NADP+ (R00104, EC 2.7.1.23). Catalysed by NAD+ kinase: Fphi_1287.
- Dihydrofolate <=> Folate. Dihydrofolate + NAD+ <=> Folate + NADH + H+ (R02235, EC 1.5.1.3). Catalysed by dihydrofolate reductase: Fphi_0600.
- Folate => Tetrahydrofolate. Tetrahydrofolate + 2 NAD+ <=> Folate + 2 NADH + 2 H+ (R00937, EC 1.5.1.3). Catalysed by dihydrofolate reductase: Fphi_0600.
- Tetrahydrofolate <=> THF-L-glutamate. ATP + Tetrahydrofolate + L-Glutamate <=> ADP + Orthophosphate + THF-L-glutamate (R00942, EC 6.3.2.17). Catalysed by dihydrofolate synthase / folylpolyglutamate synthase: Fphi_0547.
- Folate => Tetrahydrofolate. Tetrahydrofolate + 2 NADP+ <=> Folate + 2 NADPH + 2 H+ (R00940, EC 1.5.1.3). Catalysed by dihydrofolate reductase: Fphi_0600.
- Dihydrofolate <=> Folate. Dihydrofolate + NADP+ <=> Folate + NADPH + H+ (R02236, EC 1.5.1.3). Catalysed by dihydrofolate reductase: Fphi_0600.
- 4-Amino-5-hydroxymethyl-2-methylpyrimidine => 4-Amino-2-methyl-5-(phosphooxymethyl)pyrimidine. ATP + 4-Amino-5-hydroxymethyl-2-methylpyrimidine <=> ADP + 4-Amino-2-methyl-5-(phosphooxymethyl)pyrimidine (R03471, EC 2.7.1.49). Catalysed by hydroxymethylpyrimidine kinase / phosphomethylpyrimidine kinase / thiamine-phosphate diphosphorylase: Fphi_0087.
- Enzyme N6-(dihydrolipoyl)lysine <=> Enzyme N6-(lipoyl)lysine. Enzyme N6-(dihydrolipoyl)lysine + NAD+ <=> Enzyme N6-(lipoyl)lysine + NADH + H+ (R07618, EC 1.8.1.4). Catalysed by dihydrolipoyl dehydrogenase: Fphi_1187.
- Pyridoxal <=> Pyridoxal phosphate. ATP + Pyridoxal <=> ADP + Pyridoxal phosphate (R00174, EC 2.7.1.35). Catalysed by pyridoxine kinase: Fphi_0630.
- L-Methionine => S-Adenosyl-L-methionine. Orthophosphate + Diphosphate + S-Adenosyl-L-methionine <=> ATP + L-Methionine + H2O (R00177, EC 2.5.1.6). Catalysed by S-adenosylmethionine synthetase: Fphi_1051.
- Pyridoxine <=> Pyridoxine phosphate. ATP + Pyridoxine <=> ADP + Pyridoxine phosphate (R01909, EC 2.7.1.35). Catalysed by pyridoxine kinase: Fphi_0630.
- L-Cysteine => [Enzyme]-S-sulfanylcysteine. [Enzyme]-cysteine + L-Cysteine <=> [Enzyme]-S-sulfanylcysteine + L-Alanine (R07460, EC 2.8.1.7). Catalysed by cysteine desulfurase: Fphi_1435.
- Octanoic acid => [Lipoyl-carrier protein E2]-N6-octanoyl-L-lysine. ATP + Octanoic acid + Lipoyl-carrier protein E2 <=> [Lipoyl-carrier protein E2]-N6-octanoyl-L-lysine + AMP + Diphosphate (R12429, EC 6.3.1.20). Catalysed by lipoate---protein ligase: Fphi_1594.
- 7,8-Dihydrobiopterin => Tetrahydrobiopterin. Tetrahydrobiopterin + NADP+ <=> 7,8-Dihydrobiopterin + NADPH + H+ (R11765, EC 1.5.1.3). Catalysed by dihydrofolate reductase: Fphi_0600.
- THF-polyglutamate <=> THF-polyglutamate. ATP + THF-polyglutamate(n) + L-Glutamate <=> ADP + Orthophosphate + THF-polyglutamate(n+1) (R04241, EC 6.3.2.17). Catalysed by dihydrofolate synthase / folylpolyglutamate synthase: Fphi_0547.

The pathway described above: Biosynthesis of cofactors - Francisella philomiragia subsp. philomiragia ATCC 25017
KEGG pathway fph01240
Class: Pathway map

Modules complete in this genome:
- Adenine ribonucleotide biosynthesis, IMP => ADP,ATP (M00049)
- Pyrimidine ribonucleotide biosynthesis, UMP => UDP/UTP,CDP/CTP (M00052)
- Glutathione biosynthesis, glutamate => glutathione (M00118)
- Coenzyme A biosynthesis, pantothenate => CoA (M00120)
- Biotin biosynthesis, pimeloyl-ACP/CoA => biotin (M00123)
- Pimeloyl-ACP biosynthesis, BioC-BioH pathway, malonyl-ACP => pimeloyl-ACP (M00572)
- Lipoic acid biosynthesis, plants and bacteria, octanoyl-ACP => dihydrolipoyl-E2/H (M00881)
- Pyridoxal phosphate biosynthesis, R5P + glyceraldehyde-3P + glutamine => pyridoxal-P (M00916)
